Model Exported from COBRA Toolbox (emilpaulitz/PCM): diacylglycerol synthesis, chloroplast
Organism: an organism or community that the file does not name
5 reactions and 1 gene.

- H2O, water [chloroplast] + [GP1001] PA(16:0/16:0) [chloroplastMembrane] + 0.0206662 prot_G01388 [chloroplast] => Orthophosphate [chloroplast] + [GL0201] DG(16:0/16:0) [chloroplastMembrane]. phosphatic acid phosphatase (EC 3.1.3.4), encoded by ATYo_0_5G65050. KEGG R02239; MetaNetX MNXR147572.
- H2O, water [chloroplast] + [GP1001] PA(18:1(9Z)/16:0), prokaryotic [chloroplastMembrane] + 0.0206662 prot_G01388 [chloroplast] => Orthophosphate [chloroplast] + [GL0201] DG(18:1(9Z)/16:0), prokaryotic [chloroplastMembrane]. phosphatic acid phosphatase (EC 3.1.3.4), encoded by ATYo_0_5G65050. KEGG R02239; MetaNetX MNXR147572.
- H2O, water [chloroplast] + [GP1001] PA(16:0/18:2(9Z,12Z)), eukaryotic [chloroplastMembrane] + 0.0206662 prot_G01388 [chloroplast] => Orthophosphate [chloroplast] + [GL0201] DG(16:0/18:2(9Z,12Z)), eukaryotic [chloroplastMembrane]. phosphatic acid phosphatase (EC 3.1.3.4), encoded by ATYo_0_5G65050. KEGG R02239; MetaNetX MNXR147572.
- H2O, water [chloroplast] + [GP1001] PA(18:2(9Z,12Z)/18:2(9Z,12Z)) [chloroplastMembrane] + 0.0206662 prot_G01388 [chloroplast] => Orthophosphate [chloroplast] + [GL0201] DG(18:2(9Z,12Z)/18:2(9Z,12Z)) [chloroplastMembrane]. phosphatic acid phosphatase (EC 3.1.3.4), encoded by ATYo_0_5G65050. KEGG R02239; MetaNetX MNXR147572.
- H2O, water [chloroplast] + [GP1001] PA(18:1(9Z)_18:2(9Z,12Z)) [chloroplastMembrane] + 0.0206662 prot_G01388 [chloroplast] => Orthophosphate [chloroplast] + [GL0201] DG(18:1(9Z)_18:2(9Z,12Z)) [chloroplastMembrane]. phosphatic acid phosphatase (EC 3.1.3.4), encoded by ATYo_0_5G65050. KEGG R02239; MetaNetX MNXR147572.